Fatty acid biosynthesis in Companilactobacillus paralimentarius
Subsystem of Lactobacillus paralimentarius DSM 13961 = JCM 10707 (Tjmoutinho/Lactobacillus), a genome-scale metabolic model of Companilactobacillus paralimentarius. It holds 3 reactions and 2 genes.
The model file names no subsystems; reactions are grouped by the subsystem or pathway that their identifiers have in BiGG, VMH, KEGG or MetaCyc, so a group may be only a fragment of its pathway.

reaction | equation | compartment | EC | gene rule | PMID
[Acyl-carrier-protein] acetyltransferase | CoA + H+ + hexadecanoyl-acp ⇌ Palmitoyl-CoA + ACP | cytosol | - | 1423765_._3_._peg_._1721 | -
Malonyl-CoA:[acyl-carrier-protein] S-malonyltransferase | H+ + Malonyl-CoA + ACP ⇌ CoA + Malonyl-acyl-carrierprotein- | cytosol | 2.3.1.39, 2.3.1.85, 2.3.1.86 | 1423765_._3_._peg_._1721 | -
Palmitate:CoA ligase (AMP-forming) | ATP + CoA + Palmitate → PPi + AMP + H+ + Palmitoyl-CoA | cytosol | 6.2.1.3 | 1423765_._3_._peg_._2245 | -